One subsystem of PlantCoreMetabolism v1.3.0 (cropsinsilico/tissue-specific-FBA-models), a genome-scale metabolic model of an organism or community that the file does not name: 3 reactions and 27 genes.

- Chorismate → Prephenate in the plastid. CHORISMATEMUT-RXN:Chorismate mutase (EC 5.4.99.5), encoded by Glyma.19G027100 or Glyma.04G061100 or Glyma.01G054500 or Glyma.06G061700 or Glyma.02G113000 or Glyma.17G222700 or Glyma.08G241000 or Glyma.02G113100 or Glyma.13G059400 or Glyma.14G102700.
- L-Glutamate + Prephenate → CPD-659 + 2-KETOGLUTARATE in the plastid. PREPHENATE-TRANSAMINE-RXN:glutamate-prephenate aminotransferase (EC 2.6.1.79), encoded by Glyma.05G181000 or Glyma.18G019100 or Glyma.11G238300 or Glyma.18G177700 or Glyma.11G238200 or Glyma.08G138800.
- H+ + CPD-659 → L-Phenylalanine + H2O + CARBON-DIOXIDE in the plastid. CARBOXYCYCLOHEXADIENYL-DEHYDRATASE-RXN:Carboxycyclohexadienyl dehydratase (EC 4.2.1.91), encoded by Glyma.U021400 or Glyma.11G189100 or Glyma.13G319000 or Glyma.13G309300 or Glyma.19G053000 or Glyma.12G181800 or Glyma.12G072500 or Glyma.09G004200 or Glyma.12G193000 or Glyma.12G085500 or Glyma.17G012600.

Subsystem: phenylalaninebiosynthesisII